A KEGG organism pathway
Organism: Alteromonas mediterranea U4 (Prokaryotes > Bacteria > other Gammaproteobacteria > Alteromonas) (part 6 of 8)
The steps and any description are KEGG's general ones. This genome's genes are matched to them by orthology.

Further reactions:
- 1,6-Anhydro-N-acetyl-beta-muramate <=> N-Acetylmuramic acid 6-phosphate. ATP + 1,6-Anhydro-N-acetyl-beta-muramate + H2O <=> ADP + N-Acetylmuramic acid 6-phosphate (R12755, EC 2.7.1.170). Catalysed by anhydro-N-acetylmuramic acid kinase: anmK (I607_15065).
- Prephenate <=> 3-(4-Hydroxyphenyl)pyruvate. Prephenate + NAD+ <=> 3-(4-Hydroxyphenyl)pyruvate + CO2 + NADH + H+ (R01728, EC 1.3.1.12). Catalysed by chorismate mutase / prephenate dehydrogenase: tyrA.
- alpha-D-Glucose 6-phosphate <=> D-Glucose 1-phosphate. D-Glucose 1-phosphate <=> alpha-D-Glucose 6-phosphate (R00959, EC 5.4.2.2). Catalysed by phosphoglucomutase: I607_07045.
- Pectin <=> Pectate. Pectin + n H2O <=> n Methanol + Pectate (R02362, EC 3.1.1.11). Catalysed by pectinesterase: I607_11660.
- L-Ornithine <=> D-Ornithine (R00672, EC 5.1.1.10). Catalysed by amino-acid racemase: I607_18705.
- L-Arogenate <=> L-Phenylalanine. L-Arogenate <=> L-Phenylalanine + H2O + CO2 (R00691, EC 4.2.1.51). Catalysed by chorismate mutase / prephenate dehydratase: I607_06105.
- Hexadecanoic acid <=> Palmitoyl-CoA. ATP + Hexadecanoic acid + CoA <=> AMP + Palmitoyl-CoA + Diphosphate (R01280, EC 6.2.1.3). Catalysed by long-chain-fatty-acid---CoA ligase: I607_03505, I607_11265, I607_11975, I607_12215.
- D-Ribose 5-phosphate <=> 5-Phospho-alpha-D-ribose 1-diphosphate. ATP + D-Ribose 5-phosphate <=> AMP + 5-Phospho-alpha-D-ribose 1-diphosphate (R01049, EC 2.7.6.1). Catalysed by ribose-phosphate pyrophosphokinase: I607_06930.
- 2-Oxoadipate <=> Glutaryl-CoA. 2-Oxoadipate + CoA + NAD+ <=> Glutaryl-CoA + CO2 + NADH + H+ (R01933, EC 1.2.1.-). Catalysed by dihydrolipoyl dehydrogenase: I607_09870, I607_14280; 2-oxoglutarate dehydrogenase E2 component (dihydrolipoamide succinyltransferase): I607_09150.
- Malonyl-[acyl-carrier protein] + Hexadecanoyl-[acp] <=> 3-Oxostearoyl-[acp]. Hexadecanoyl-[acp] + Malonyl-[acyl-carrier protein] <=> 3-Oxostearoyl-[acp] + Acyl-carrier protein + CO2 (R07762, EC 2.3.1.179, 2.3.1.41). Catalysed by 3-oxoacyl-[acyl-carrier-protein] synthase I: I607_11970; 3-oxoacyl-[acyl-carrier-protein] synthase II: I607_08025.
- 3-Oxostearoyl-[acp] <=> (3R)-3-Hydroxyoctadecanoyl-[acyl-carrier protein]. 3-Oxostearoyl-[acp] + NADPH + H+ <=> (3R)-3-Hydroxyoctadecanoyl-[acyl-carrier protein] + NADP+ (R07763, EC 1.1.1.100). Catalysed by 3-oxoacyl-[acyl-carrier protein] reductase: I607_08015.
- (3R)-3-Hydroxyoctadecanoyl-[acyl-carrier protein] <=> (2E)-Octadecenoyl-[acp]. (3R)-3-Hydroxyoctadecanoyl-[acyl-carrier protein] <=> (2E)-Octadecenoyl-[acp] + H2O (R07764, EC 2.3.1.-, 4.2.1.-). Catalysed by 3-hydroxyacyl-[acyl-carrier-protein] dehydratase: fabZ.
- Retinol <=> Retinal. Retinol + NAD+ <=> Retinal + NADH + H+ (R02124, EC 1.1.1.1). Catalysed by S-(hydroxymethyl)glutathione dehydrogenase / alcohol dehydrogenase: I607_14735.
- CoA <=> Acyl-carrier protein. CoA + Apo-[acyl-carrier protein] <=> Adenosine 3',5'-bisphosphate + Acyl-carrier protein (R01625, EC 2.7.8.7). Catalysed by holo-[acyl-carrier protein] synthase: acpS (I607_03635); enterobactin synthetase component D / holo-[acyl-carrier protein] synthase: I607_20382.
- Acyl-carrier protein <=> Pantetheine 4'-phosphate. Acyl-carrier protein + H2O <=> Pantetheine 4'-phosphate + Apo-[acyl-carrier protein] (R01623, EC 3.1.4.14). Catalysed by acyl carrier protein phosphodiesterase: I607_11885.
- Pantetheine 4'-phosphate <=> Dephospho-CoA. Dephospho-CoA + H2O <=> Pantetheine 4'-phosphate + AMP (R03036, EC 3.6.1.9). Catalysed by nucleoside triphosphate diphosphatase: I607_03650.
- Acetoacetyl-CoA <=> Acetoacetate. Succinyl-CoA + Acetoacetate <=> Succinate + Acetoacetyl-CoA (R00410, EC 2.8.3.5). Catalysed by 3-oxoacid CoA-transferase subunit A: I607_09570; 3-oxoacid CoA-transferase subunit B: I607_09565.
- (S)-3-Hydroxybutanoyl-CoA <=> (R)-3-Hydroxybutanoyl-CoA (R03276, EC 5.1.2.3). Catalysed by 3-hydroxyacyl-CoA dehydrogenase / enoyl-CoA hydratase / 3-hydroxybutyryl-CoA epimerase: fadJ.
- Crotonoyl-CoA <=> Butanoyl-CoA. Butanoyl-CoA + NAD+ <=> Crotonoyl-CoA + NADH + H+ (R01171, EC 1.3.1.44). Catalysed by enoyl-[acyl-carrier protein] reductase / trans-2-enoyl-CoA reductase (NAD+): I607_16415.
- Propanoyl-CoA <=> Propanoyl phosphate. Propanoyl-CoA + Orthophosphate <=> Propanoyl phosphate + CoA (R00921, EC 2.3.1.8). Catalysed by phosphate acetyltransferase: I607_06795.
- Propanoyl-CoA <=> 2-Methylacetoacetyl-CoA. Propanoyl-CoA + Acetyl-CoA <=> CoA + 2-Methylacetoacetyl-CoA (R00927, EC 2.3.1.16). Catalysed by acetyl-CoA acyltransferase: I607_08100, fadI.
- Propanoyl-CoA <=> Enzyme N6-(S-propyldihydrolipoyl)lysine. Propanoyl-CoA + Enzyme N6-(dihydrolipoyl)lysine <=> CoA + Enzyme N6-(S-propyldihydrolipoyl)lysine (R10998, EC 2.3.1.168). Catalysed by 2-oxoisovalerate dehydrogenase E2 component (dihydrolipoyl transacylase): I607_09640.
- L-Glutamate <=> L-Glutamine. L-Glutamine + H2O <=> L-Glutamate + Ammonia (R00256, EC 3.5.1.2, 6.3.5.5). Catalysed by glutaminase: I607_13170; carbamoyl-phosphate synthase large subunit: carB; carbamoyl-phosphate synthase small subunit: I607_06760.
- 2-Oxoglutarate <=> L-Glutamate. 2 L-Glutamate + NADP+ <=> L-Glutamine + 2-Oxoglutarate + NADPH + H+ (R00114, EC 1.4.1.13). Catalysed by glutamate synthase (NADPH) large chain: gltB; glutamate synthase (NADPH) small chain: gltD.
- 2-Oxoglutarate <=> L-Glutamate. L-Glutamate + NAD+ + H2O <=> 2-Oxoglutarate + Ammonia + NADH + H+ (R00243, EC 1.4.1.2). Catalysed by glutamate dehydrogenase: I607_09735.
- (4R)-4-Hydroxy-2-oxoglutarate <=> L-erythro-4-Hydroxyglutamate. L-erythro-4-Hydroxyglutamate + 2-Oxoglutarate <=> (4R)-4-Hydroxy-2-oxoglutarate + L-Glutamate (R05052, EC 2.6.1.1). Catalysed by aspartate aminotransferase: I607_10795.
- (4R)-4-Hydroxy-2-oxoglutarate <=> L-erythro-4-Hydroxyglutamate. D-Aspartate + (4R)-4-Hydroxy-2-oxoglutarate <=> Oxaloacetate + L-erythro-4-Hydroxyglutamate (R05053, EC 2.6.1.21). Catalysed by D-alanine transaminase: I607_10915.
- L-Serine + Glyoxylate <=> Glycine + Hydroxypyruvate. L-Serine + Pyruvate <=> Hydroxypyruvate + L-Alanine (R00585, EC 2.6.1.51). Catalysed by alanine-glyoxylate transaminase / serine-glyoxylate transaminase / serine-pyruvate transaminase: I607_09665.
- Hydroxypyruvate <=> 2-Hydroxy-3-oxopropanoate (R01394, EC 5.3.1.22). Catalysed by hydroxypyruvate isomerase: I607_01920.
- Glycine <=> L-2-Amino-3-oxobutanoic acid. Acetyl-CoA + Glycine <=> CoA + L-2-Amino-3-oxobutanoic acid (R00371, EC 2.3.1.29). Catalysed by glycine C-acetyltransferase: I607_00300.
- L-Threonine <=> L-2-Amino-3-oxobutanoic acid. L-Threonine + NAD+ <=> L-2-Amino-3-oxobutanoic acid + NADH + H+ (R01465, EC 1.1.1.103). Catalysed by threonine 3-dehydrogenase: tdh (I607_00305).
- L-Aspartate <=> N-Acetyl-L-aspartate. N-Acetyl-L-aspartate + H2O <=> Acetate + L-Aspartate (R00488, EC 3.5.1.15). Catalysed by aspartoacylase: I607_14350.
- Pyruvate <=> (S)-Lactate. (S)-Lactate + 2 Ferricytochrome c <=> Pyruvate + 2 Ferrocytochrome c + 2 H+ (R00196, EC 1.1.2.3). Catalysed by L-lactate dehydrogenase (cytochrome): lldD (I607_15730).
- Acetate <=> Acetyl adenylate. ATP + Acetate <=> Diphosphate + Acetyl adenylate (R00316, EC 6.2.1.1). Catalysed by acetyl-CoA synthetase: I607_16555.
- Acetyl adenylate <=> Acetyl-CoA. Acetyl adenylate + CoA <=> AMP + Acetyl-CoA (R00236, EC 6.2.1.1). Catalysed by acetyl-CoA synthetase: I607_16555.
- Acetaldehyde <=> Acetate. Acetaldehyde + NAD+ + H2O <=> Acetate + NADH + H+ (R00710, EC 1.2.1.3). Catalysed by aldehyde dehydrogenase (NAD+): I607_02635.
- Acetaldehyde <=> Acetate. Acetaldehyde + NADP+ + H2O <=> Acetate + NADPH + H+ (R00711, EC 1.2.1.-). Catalysed by aldehyde dehydrogenase: I607_15665.
- Pyruvate <=> Acetyl-CoA. Pyruvate + CoA + NAD+ <=> Acetyl-CoA + CO2 + NADH + H+ (R00209, EC 1.2.1.104). Catalysed by pyruvate dehydrogenase E1 component: aceE (I607_14290); dihydrolipoyl dehydrogenase: I607_09870, I607_14280; pyruvate dehydrogenase E2 component (dihydrolipoyllysine-residue acetyltransferase): I607_14285.
- Pyruvate <=> (R)-Lactate. (R)-Lactate + NAD+ <=> Pyruvate + NADH + H+ (R00704, EC 1.1.1.28). Catalysed by D-lactate dehydrogenase (quinone): I607_12460, I607_15735; D-lactate dehydrogenase: I607_09275.
- Pyruvate <=> L-Cysteine. L-Cysteine + H2O <=> Hydrogen sulfide + Pyruvate + Ammonia (R00782, EC 4.4.1.13). Catalysed by cysteine-S-conjugate beta-lyase: I607_10305, I607_15175.
- L-Cystine <=> Thiocysteine. L-Cystine + H2O <=> Pyruvate + Ammonia + Thiocysteine (R02408, EC 4.4.1.13). Catalysed by cysteine-S-conjugate beta-lyase: I607_10305, I607_15175.
- L-Cysteate <=> 3-Sulfopyruvate. L-Cysteate + 2-Oxoglutarate <=> 3-Sulfopyruvate + L-Glutamate (R02433, EC 2.6.1.1). Catalysed by aspartate aminotransferase: I607_10795.
- Pyruvate <=> D-Alanine. D-Alanine + 2-Oxoglutarate <=> Pyruvate + D-Glutamate (R01148, EC 2.6.1.21). Catalysed by D-alanine transaminase: I607_10915.
- D-Alanine <=> D-Alanyl-D-alanine. ATP + 2 D-Alanine <=> ADP + Orthophosphate + D-Alanyl-D-alanine (R01150, EC 6.3.2.4). Catalysed by D-alanine-D-alanine ligase: I607_14390.
- Pyruvate <=> D-Alanine. D-Amino acid + Pyruvate <=> 2-Oxo acid + D-Alanine (R01344, EC 2.6.1.21). Catalysed by D-alanine transaminase: I607_10915.
- Pyruvate <=> Mercaptopyruvate. Mercaptopyruvate + Thioredoxin <=> Hydrogen sulfide + Pyruvate + Thioredoxin disulfide (R03105, EC 2.8.1.2). Catalysed by thiosulfate/3-mercaptopyruvate sulfurtransferase: I607_10195.
- L-Cysteine <=> D-Cysteine (R00903, EC 5.1.1.10). Catalysed by amino-acid racemase: I607_18705.
- 3-Sulfinylpyruvate <=> 3-Sulfino-L-alanine. 3-Sulfino-L-alanine + 2-Oxoglutarate <=> 3-Sulfinylpyruvate + L-Glutamate (R02619, EC 2.6.1.1). Catalysed by aspartate aminotransferase: I607_10795.
- L-Cysteine + [Enzyme]-cysteine <=> [Enzyme]-S-sulfanylcysteine. [Enzyme]-cysteine + L-Cysteine <=> [Enzyme]-S-sulfanylcysteine + L-Alanine (R07460, EC 2.8.1.7). Catalysed by cysteine desulfurase: I607_13040.
- 3-Sulfino-L-alanine <=> Hypotaurine. 3-Sulfino-L-alanine <=> Hypotaurine + CO2 (R02466, EC 4.1.1.15). Catalysed by glutamate decarboxylase: I607_17360.
- Taurine <=> L-Cysteate. L-Cysteate <=> Taurine + CO2 (R01682, EC 4.1.1.15). Catalysed by glutamate decarboxylase: I607_17360.
- Pyruvate <=> (R)-Lactate. (R)-Lactate + Quinone <=> Pyruvate + Hydroquinone (R11591, EC 1.1.5.12). Catalysed by D-lactate dehydrogenase (quinone): I607_12460, I607_15735.
- Mercaptopyruvate <=> L-Cysteine. L-Cysteine + 2-Oxoglutarate <=> Mercaptopyruvate + Glutamate (R00896, EC 2.6.1.1). Catalysed by aspartate aminotransferase: I607_10795.
- Methylglyoxal <=> Hydroxyacetone. Methylglyoxal + NADPH + H+ <=> Hydroxyacetone + NADP+ (R02528, EC 1.1.1.-). Catalysed by NADP-dependent alcohol dehydrogenase: I607_11705.
- Phosphoenolpyruvate <=> Pyruvate. Nucleoside triphosphate + Pyruvate <=> NDP + Phosphoenolpyruvate (R02320, EC 2.7.1.40). Catalysed by pyruvate kinase: I607_11500.
- Oxaloacetate <=> L-Aspartate. L-Aspartate + H2O + Oxygen <=> Oxaloacetate + Ammonia + Hydrogen peroxide (R00357, EC 1.4.3.16). Catalysed by L-aspartate oxidase: I607_12680.
- Oxaloacetate <=> Pyruvate. Oxaloacetate + 2 Sodium cation <=> Pyruvate + CO2 + 2 Sodium cation (R12212, EC 7.2.4.2). Catalysed by oxaloacetate decarboxylase (Na+ extruding) subunit alpha: I607_05275; oxaloacetate decarboxylase (Na+ extruding) subunit gamma: I607_05270; carboxybiotin decarboxylase: I607_05280.
- Glyoxylate <=> Glycolate. Glycolate + NAD+ <=> Glyoxylate + NADH + H+ (R00717, EC 1.1.1.29). Catalysed by glycerate dehydrogenase: I607_18870.
- 2-Oxoglutarate <=> Succinyl-CoA. 2-Oxoglutarate + CoA + NAD+ <=> Succinyl-CoA + CO2 + NADH + H+ (R08549, EC 1.2.1.105). Catalysed by 2-oxoglutarate dehydrogenase E1 component: sucA; dihydrolipoyl dehydrogenase: I607_09870, I607_14280; 2-oxoglutarate dehydrogenase E2 component (dihydrolipoamide succinyltransferase): I607_09150.
- D-Glutamate <=> D-Glutamine. D-Glutamine + H2O <=> D-Glutamate + Ammonia (R01579, EC 3.5.1.2). Catalysed by glutaminase: I607_13170.
- L-Glutamine <=> D-Glutamine (R00579, EC 5.1.1.10). Catalysed by amino-acid racemase: I607_18705.
- 2-Methylpropanoyl-CoA <=> 2-Methylprop-2-enoyl-CoA. 2-Methylpropanoyl-CoA + Acceptor <=> 2-Methylprop-2-enoyl-CoA + Reduced acceptor (R02661, EC 1.3.8.7). Catalysed by acyl-CoA dehydrogenase: I607_00560, I607_11085.
- 2-Methylprop-2-enoyl-CoA <=> (S)-3-Hydroxyisobutyryl-CoA. 2-Methylprop-2-enoyl-CoA + H2O <=> (S)-3-Hydroxyisobutyryl-CoA (R04224, EC 4.2.1.17). Catalysed by 3-hydroxyacyl-CoA dehydrogenase / enoyl-CoA hydratase / 3-hydroxybutyryl-CoA epimerase: fadJ.
- (S)-3-Hydroxyisobutyrate <=> (S)-Methylmalonate semialdehyde. (S)-3-Hydroxyisobutyrate + NAD+ <=> (S)-Methylmalonate semialdehyde + NADH + H+ (R05066, EC 1.1.1.31). Catalysed by 3-hydroxyisobutyrate dehydrogenase: I607_15695.
- (S)-Methylmalonate semialdehyde <=> Propanoyl-CoA. (S)-Methylmalonate semialdehyde + CoA + NAD+ <=> Propanoyl-CoA + CO2 + NADH + H+ (R00935, EC 1.2.1.27). Catalysed by malonate-semialdehyde dehydrogenase (acetylating) / methylmalonate-semialdehyde dehydrogenase: I607_15690, I607_16295.
- (S)-Methylmalonate semialdehyde <=> Methylmalonate. (S)-Methylmalonate semialdehyde + NAD+ + H2O <=> Methylmalonate + NADH + H+ (R03869, EC 1.2.1.3). Catalysed by aldehyde dehydrogenase (NAD+): I607_02635.
- 2-Methylpropanoyl-CoA <=> [Dihydrolipoyllysine-residue (2-methylpropanoyl)transferase] S-(2-methylpropanoyl)dihydrolipoyllysine. 2-Methylpropanoyl-CoA + Enzyme N6-(dihydrolipoyl)lysine <=> CoA + [Dihydrolipoyllysine-residue (2-methylpropanoyl)transferase] S-(2-methylpropanoyl)dihydrolipoyllysine (R02662, EC 2.3.1.168). Catalysed by 2-oxoisovalerate dehydrogenase E2 component (dihydrolipoyl transacylase): I607_09640.
- (9Z,12Z,15Z)-Octadecatrienoic acid <=> Phosphatidylcholine. Phosphatidylcholine + H2O <=> 1-Acyl-sn-glycero-3-phosphocholine + (9Z,12Z,15Z)-Octadecatrienoic acid (R07859, EC 3.1.1.4). Catalysed by phospholipase A1/A2: I607_12910; TAG lipase / steryl ester hydrolase / phospholipase A2 / LPA acyltransferase: I607_12140.
- Phosphatidylcholine <=> Phosphatidate. Phosphatidylcholine + H2O <=> Phosphatidate + Choline (R01310, EC 3.1.4.4). Catalysed by phospholipase D1/2: I607_15880.
- (9Z,12Z,15Z)-Octadecatrienoic acid <=> Phosphatidylcholine. Phosphatidylcholine + H2O <=> 2-Acyl-sn-glycero-3-phosphocholine + (9Z,12Z,15Z)-Octadecatrienoic acid (R07860, EC 3.1.1.32). Catalysed by phospholipase A1/A2: I607_12910.
- Phenylpyruvate <=> 2-Hydroxyphenylacetate. Phenylpyruvate + Oxygen <=> 2-Hydroxyphenylacetate + CO2 (R01372, EC 1.13.11.27). Catalysed by 4-hydroxyphenylpyruvate dioxygenase: I607_07120.
- D-Phenylalanine <=> Phenylpyruvate. D-Phenylalanine + 2-Oxoglutarate <=> Phenylpyruvate + D-Glutamate (R01582, EC 2.6.1.21). Catalysed by D-alanine transaminase: I607_10915.
- 2-Phenylacetamide <=> Phenylacetic acid. 2-Phenylacetamide + H2O <=> Phenylacetic acid + Ammonia (R02540, EC 3.5.1.4). Catalysed by amidase: I607_07375, I607_18385.
- L-Phenylalanine <=> 2-Phenylacetamide. L-Phenylalanine + Oxygen <=> 2-Phenylacetamide + CO2 (R00698, EC 1.11.1.21). Catalysed by catalase-peroxidase: I607_15865, I607_16430.
- L-Phenylalanine <=> L-Tyrosine. Tetrahydrobiopterin + L-Phenylalanine + Oxygen <=> Dihydrobiopterin + L-Tyrosine + H2O (R01795, EC 1.14.16.1). Catalysed by phenylalanine-4-hydroxylase: phhA (I607_05330).
- Mandelonitrile <=> Prunasin. Prunasin + H2O <=> Mandelonitrile + D-Glucose (R02558, EC 3.2.1.21). Catalysed by beta-glucosidase: I607_17915; beta-glucosidase: I607_17925.
- Prunasin <=> Amygdalin. Prunasin + D-Glucose <=> Amygdalin + H2O (R02985, EC 3.2.1.21). Catalysed by beta-glucosidase: I607_17915; beta-glucosidase: I607_17925.
- Quercetin <=> Isoquercitrin. Isoquercitrin + H2O <=> Quercetin + beta-D-Glucose (R13065, EC 3.2.1.21). Catalysed by beta-glucosidase: I607_17915; beta-glucosidase: I607_17925.
- 4-Coumaryl alcohol <=> p-Hydroxyphenyl lignin (R04007, EC 1.11.1.21). Catalysed by catalase-peroxidase: I607_15865, I607_16430.
- Coniferyl alcohol <=> Guaiacyl lignin (R02596, EC 1.11.1.21). Catalysed by catalase-peroxidase: I607_15865, I607_16430.
- Sinapyl alcohol <=> Syringyl lignin (R03919, EC 1.11.1.21). Catalysed by catalase-peroxidase: I607_15865, I607_16430.
- Itaconate <=> Itaconyl-CoA. ATP + Itaconate + CoA <=> ADP + Orthophosphate + Itaconyl-CoA (R02404, EC 6.2.1.5). Catalysed by succinyl-CoA synthetase alpha subunit: I607_09160; succinyl-CoA synthetase beta subunit: I607_09155.
- Glycerone phosphate <=> Methylglyoxal. Glycerone phosphate <=> Methylglyoxal + Orthophosphate (R01016, EC 4.2.3.3). Catalysed by methylglyoxal synthase: mgsA (I607_02380).
- GTP <=> GMP. GTP + H2O <=> GMP + Diphosphate (R00426, EC 3.6.1.9). Catalysed by nucleoside triphosphate diphosphatase: I607_03650.
- GTP <=> Guanosine 3'-diphosphate 5'-triphosphate. ATP + GTP <=> AMP + Guanosine 3'-diphosphate 5'-triphosphate (R00429, EC 2.7.6.5). Catalysed by GTP pyrophosphokinase: relA (I607_03645); GTP diphosphokinase / guanosine-3',5'-bis(diphosphate) 3'-diphosphatase: I607_00670.
- Guanosine 3'-diphosphate 5'-triphosphate <=> Guanosine 3',5'-bis(diphosphate). Guanosine 3'-diphosphate 5'-triphosphate + H2O <=> Guanosine 3',5'-bis(diphosphate) + Orthophosphate (R03409, EC 3.6.1.11, 3.6.1.40). Catalysed by exopolyphosphatase / guanosine-5'-triphosphate,3'-diphosphate pyrophosphatase: I607_02540, I607_04015.
- Guanosine 3',5'-bis(diphosphate) <=> GDP. Guanosine 3',5'-bis(diphosphate) + H2O <=> GDP + Diphosphate (R00336, EC 3.1.7.2). Catalysed by GTP diphosphokinase / guanosine-3',5'-bis(diphosphate) 3'-diphosphatase: I607_00670.
- GDP <=> GTP. GTP + Pyruvate <=> GDP + Phosphoenolpyruvate (R00430, EC 2.7.1.40). Catalysed by pyruvate kinase: I607_11500.
- GTP <=> 3',5'-Cyclic GMP. GTP <=> 3',5'-Cyclic GMP + Diphosphate (R00434, EC 4.6.1.1). Catalysed by adenylate cyclase: I607_08495; adenylate cyclase, class 1: I607_13650.
- Xanthosine <=> Xanthine. Xanthosine + Orthophosphate <=> Xanthine + alpha-D-Ribose 1-phosphate (R02297, EC 2.4.2.1). Catalysed by purine/pyrimidine-nucleoside phosphorylase: I607_05205.
- dGTP <=> dGMP. dGTP + H2O <=> dGMP + Diphosphate (R01855, EC 3.6.1.-). Catalysed by XTP/dITP diphosphohydrolase: I607_04290.
- dGTP <=> Deoxyguanosine. dGTP + H2O <=> Deoxyguanosine + Triphosphate (R01856, EC 3.1.5.1). Catalysed by dGTPase: I607_11040.
- Deoxyguanosine <=> dGMP. dGMP + H2O <=> Deoxyguanosine + Orthophosphate (R01968, EC 3.1.3.89). Catalysed by 5'-deoxynucleotidase: I607_10980, I607_11035, I607_11375.
- Tetrahydrofolate <=> 10-Formyltetrahydrofolate. 10-Formyltetrahydrofolate + H2O <=> Formate + Tetrahydrofolate (R00944, EC 3.5.1.10). Catalysed by formyltetrahydrofolate deformylase: I607_02075.
- Folinic acid <=> 5,10-Methenyltetrahydrofolate. ATP + Folinic acid + H+ <=> ADP + Orthophosphate + 5,10-Methenyltetrahydrofolate (R02301, EC 6.3.3.2). Catalysed by 5-formyltetrahydrofolate cyclo-ligase: I607_14220.
- Tetrahydrofolate <=> 10-Formyltetrahydrofolate. L-Methionyl-tRNA + 10-Formyltetrahydrofolate <=> Tetrahydrofolate + N-Formylmethionyl-tRNA (R03940, EC 2.1.2.9). Catalysed by methionyl-tRNA formyltransferase: I607_00095, I607_01370.
- Tetrahydrofolate <=> 5,10-Methenyltetrahydrofolate. 5'-Phosphoribosylglycinamide + 5,10-Methenyltetrahydrofolate + H2O <=> 5'-Phosphoribosyl-N-formylglycinamide + Tetrahydrofolate (R04326, EC 2.1.2.2). Catalysed by phosphoribosylglycinamide formyltransferase 1: I607_10605.
- L-Methionine <=> Methanethiol. O-Acetyl-L-homoserine + Methanethiol <=> L-Methionine + Acetate (R00651, EC 2.5.1.49). Catalysed by O-acetylhomoserine (thiol)-lyase: I607_10780, I607_15090.
- Thiosulfate <=> Sulfite. Thiosulfate + Cyanide ion <=> Sulfite + Thiocyanate (R01931, EC 2.8.1.1). Catalysed by thiosulfate/3-mercaptopyruvate sulfurtransferase: I607_10195; thiosulfate sulfurtransferase: I607_00310; thiosulfate sulfurtransferase: I607_15030.
- P1,P4-Bis(5'-adenosyl)tetraphosphate <=> ADP. P1,P4-Bis(5'-adenosyl)tetraphosphate + H2O <=> 2 ADP (R00125, EC 3.6.1.41). Catalysed by bis(5'-nucleosyl)-tetraphosphatase (symmetrical): apaH (I607_03570).
- AMP <=> Adenine. AMP + H2O <=> Adenine + D-Ribose 5-phosphate (R00182, EC 3.2.2.4). Catalysed by pyrimidine/purine-5'-nucleotide nucleosidase: I607_04520.
- Adenosine <=> Adenine. Adenosine + Orthophosphate <=> Adenine + alpha-D-Ribose 1-phosphate (R01561, EC 2.4.2.1). Catalysed by purine-nucleoside/S-methyl-5'-thioadenosine phosphorylase / adenosine deaminase: I607_12470; purine/pyrimidine-nucleoside phosphorylase: I607_05205.
- AMP <=> Adenine. AMP + Diphosphate <=> Adenine + 5-Phospho-alpha-D-ribose 1-diphosphate (R00190, EC 2.4.2.7). Catalysed by adenine phosphoribosyltransferase: I607_12410.
- ATP <=> AMP. ATP + H2O <=> AMP + Diphosphate (R00087, EC 3.6.1.9). Catalysed by nucleoside triphosphate diphosphatase: I607_03650.
- ATP <=> 3',5'-Cyclic AMP. ATP <=> 3',5'-Cyclic AMP + Diphosphate (R00089, EC 4.6.1.1). Catalysed by adenylate cyclase: I607_08495; adenylate cyclase, class 1: I607_13650.
- 3',5'-Cyclic AMP <=> AMP. 3',5'-Cyclic AMP + H2O <=> AMP (R00191, EC 3.1.4.53). Catalysed by 3',5'-cyclic-AMP phosphodiesterase: I607_03075.
- dATP <=> dADP. dATP + Pyruvate <=> dADP + Phosphoenolpyruvate (R01138, EC 2.7.1.40). Catalysed by pyruvate kinase: I607_11500.
- dADP <=> dAMP. ATP + dAMP <=> ADP + dADP (R01547, EC 2.7.4.3). Catalysed by adenylate kinase: I607_12375.
- dAMP <=> Deoxyadenosine. dAMP + H2O <=> Deoxyadenosine + Orthophosphate (R02088, EC 3.1.3.89). Catalysed by 5'-deoxynucleotidase: I607_10980, I607_11035, I607_11375.
- L-Methionine <=> L-Methionine S-oxide. L-Methionine + Thioredoxin disulfide + H2O <=> L-Methionine S-oxide + Thioredoxin (R02025, EC 1.8.4.14). Catalysed by L-methionine (R)-S-oxide reductase: I607_09675.
- Cob(I)yrinate a,c diamide <=> Adenosyl cobyrinate a,c diamide. Cob(I)yrinate a,c diamide + ATP <=> Adenosyl cobyrinate a,c diamide + Triphosphate (R05220, EC 2.5.1.17). Catalysed by cob(I)alamin adenosyltransferase: I607_07615.
- 1-(5'-Phosphoribosyl)-5-amino-4-imidazolecarboxamide <=> 5-Amino-4-imidazolecarboxyamide. 1-(5'-Phosphoribosyl)-5-amino-4-imidazolecarboxamide + Diphosphate <=> 5-Amino-4-imidazolecarboxyamide + 5-Phospho-alpha-D-ribose 1-diphosphate (R04378, EC 2.4.2.7). Catalysed by adenine phosphoribosyltransferase: I607_12410.
- Hypoxanthine <=> Adenine. Adenine + H2O <=> Hypoxanthine + Ammonia (R01244, EC 3.5.4.2). Catalysed by adenine deaminase: I607_07305.
- Dimethylallyl diphosphate <=> tRNA containing 6-isopentenyladenosine. Dimethylallyl diphosphate + tRNA adenine <=> Diphosphate + tRNA containing 6-isopentenyladenosine (R01122, EC 2.5.1.75). Catalysed by tRNA dimethylallyltransferase: I607_17735.
- 3-Methyl-2-oxobutanoic acid <=> L-Valine. L-Valine + Pyruvate <=> 3-Methyl-2-oxobutanoic acid + L-Alanine (R01215, EC 2.6.1.66). Catalysed by alanine-synthesizing transaminase: I607_10970.
- 3-Methyl-2-oxobutanoic acid <=> L-Valine. L-Valine + H2O + NAD+ <=> 3-Methyl-2-oxobutanoic acid + Ammonia + NADH + H+ (R01434, EC 1.4.1.9). Catalysed by leucine dehydrogenase: I607_05355.
- 3-Methyl-2-oxobutanoic acid <=> [Dihydrolipoyllysine-residue (2-methylpropanoyl)transferase] S-(2-methylpropanoyl)dihydrolipoyllysine. 3-Methyl-2-oxobutanoic acid + Enzyme N6-(lipoyl)lysine <=> [Dihydrolipoyllysine-residue (2-methylpropanoyl)transferase] S-(2-methylpropanoyl)dihydrolipoyllysine + CO2 (R01701, EC 1.2.4.4). Catalysed by 2-oxoisovalerate dehydrogenase E1 component subunit alpha: I607_09630; 2-oxoisovalerate dehydrogenase E1 component subunit beta: I607_09635.
- 2-Oxobutanoate <=> 2-(alpha-Hydroxypropyl)thiamine diphosphate. 2-Oxobutanoate + Thiamin diphosphate <=> 2-(alpha-Hydroxypropyl)thiamine diphosphate + CO2 (R10996, EC 1.2.4.4). Catalysed by 2-oxoisovalerate dehydrogenase E1 component subunit alpha: I607_09630; 2-oxoisovalerate dehydrogenase E1 component subunit beta: I607_09635.
- 2-(alpha-Hydroxypropyl)thiamine diphosphate <=> Enzyme N6-(S-propyldihydrolipoyl)lysine. 2-(alpha-Hydroxypropyl)thiamine diphosphate + Enzyme N6-(lipoyl)lysine <=> Enzyme N6-(S-propyldihydrolipoyl)lysine + Thiamin diphosphate (R10997, EC 1.2.4.4). Catalysed by 2-oxoisovalerate dehydrogenase E1 component subunit alpha: I607_09630; 2-oxoisovalerate dehydrogenase E1 component subunit beta: I607_09635.
- (S)-3-Methyl-2-oxopentanoic acid <=> L-Isoleucine. L-Isoleucine + NAD+ + H2O <=> (S)-3-Methyl-2-oxopentanoic acid + Ammonia + NADH + H+ (R02196, EC 1.4.1.9). Catalysed by leucine dehydrogenase: I607_05355.
- (S)-3-Methyl-2-oxopentanoic acid <=> [Dihydrolipoyllysine-residue (2-methylpropanoyl)transferase] S-(2-methylbutanoyl)dihydrolipoyllysine. (S)-3-Methyl-2-oxopentanoic acid + Enzyme N6-(lipoyl)lysine <=> [Dihydrolipoyllysine-residue (2-methylpropanoyl)transferase] S-(2-methylbutanoyl)dihydrolipoyllysine + CO2 (R04225, EC 1.2.4.4). Catalysed by 2-oxoisovalerate dehydrogenase E1 component subunit alpha: I607_09630; 2-oxoisovalerate dehydrogenase E1 component subunit beta: I607_09635.
- (S)-2-Methylbutanoyl-CoA <=> [Dihydrolipoyllysine-residue (2-methylpropanoyl)transferase] S-(2-methylbutanoyl)dihydrolipoyllysine. (S)-2-Methylbutanoyl-CoA + Enzyme N6-(dihydrolipoyl)lysine <=> CoA + [Dihydrolipoyllysine-residue (2-methylpropanoyl)transferase] S-(2-methylbutanoyl)dihydrolipoyllysine (R03174, EC 2.3.1.168). Catalysed by 2-oxoisovalerate dehydrogenase E2 component (dihydrolipoyl transacylase): I607_09640.
- D-Fructose <=> D-Fructose 6-phosphate. ATP + D-Fructose <=> ADP + D-Fructose 6-phosphate (R00760, EC 2.7.1.4). Catalysed by fructokinase: I607_17645.
- D-Fructose 1-phosphate <=> Glycerone phosphate. D-Fructose 1-phosphate <=> Glycerone phosphate + D-Glyceraldehyde (R02568, EC 4.1.2.13). Catalysed by fructose-bisphosphate aldolase, class I: I607_03980.
- alpha-D-Glucose <=> beta-D-Glucose (R01602, EC 5.1.3.3). Catalysed by aldose 1-epimerase: I607_01085.
- beta-D-Glucose <=> beta-D-Glucose 6-phosphate. ATP + beta-D-Glucose <=> ADP + beta-D-Glucose 6-phosphate (R01600, EC 2.7.1.2). Catalysed by glucokinase: I607_11475.
- alpha-D-Glucose 6-phosphate <=> alpha-D-Glucose. Protein N(pi)-phospho-L-histidine + D-Glucose <=> Protein histidine + alpha-D-Glucose 6-phosphate (R02738, EC 2.7.1.199). Catalysed by sugar PTS system EIIA component: I607_07105.
- CTP <=> CMP. CTP + H2O <=> CMP + Diphosphate (R00515, EC 3.6.1.9, 3.6.1.-). Catalysed by nucleoside triphosphate diphosphatase: I607_03650; nucleoside triphosphate pyrophosphatase: I607_01265.
- CMP <=> Cytosine. CMP + H2O <=> Cytosine + D-Ribose 5-phosphate (R00510, EC 3.2.2.10). Catalysed by pyrimidine/purine-5'-nucleotide nucleosidase: I607_04520.
- Cytidine <=> Uridine. Cytidine + H2O <=> Uridine + Ammonia (R01878, EC 3.5.4.5). Catalysed by cytidine deaminase: I607_09005.
- Cytidine <=> Cytosine. Cytidine + Orthophosphate <=> Cytosine + alpha-D-Ribose 1-phosphate (R02296, EC 2.4.2.2). Catalysed by purine/pyrimidine-nucleoside phosphorylase: I607_05205.
- CMP <=> Cytidine. ATP + Cytidine <=> ADP + CMP (R00513, EC 2.7.1.48). Catalysed by uridine kinase: I607_16470.
- CMP <=> Cytidine. UTP + Cytidine <=> UDP + CMP (R00516). Catalysed by uridine kinase: I607_16470.
- CMP <=> Cytidine. GTP + Cytidine <=> GDP + CMP (R00517, EC 2.7.1.48). Catalysed by uridine kinase: I607_16470.
- CMP <=> Cytidine. dATP + Cytidine <=> dADP + CMP (R01548). Catalysed by uridine kinase: I607_16470.
- CMP <=> Cytidine. dGTP + Cytidine <=> dGDP + CMP (R02091). Catalysed by uridine kinase: I607_16470.
- CMP <=> Cytidine. dCTP + Cytidine <=> dCDP + CMP (R02371). Catalysed by uridine kinase: I607_16470.

Name of this pathway: Metabolic pathways - Alteromonas mediterranea U4
KEGG pathway amal01100
